One subsystem of 2702.194 (emmamglass/Gardnerella_Pangenome), a genome-scale metabolic model of Gardnerella vaginalis: 13 reactions and 12 genes.
The model file names no subsystems; reactions are grouped by the subsystem or pathway that their identifiers have in BiGG, VMH, KEGG or MetaCyc, so a group may be only a fragment of its pathway.
Identifiers like ckp:ckrop_1905 are KEGG genes, often of other species, which seem to stand in for this genome's matching genes.

1. (S)-4-Amino-5-oxopentanoate 4,5-aminomutase, EC 5.4.3.8
   L-Glutamate1-semialdehyde <=> 5-Aminolevulinate  (cytosol)
   Genes: ckp:ckrop_1905

2. Magnesium-protoporphyrin IX chelatase, EC 6.6.1.1
   Mg + Protoporphyrin + H2O + ATP <=> Mg-protoporphyrin IX + ADP + Phosphate + 3 H+  (cytosol)
   Genes: ssan:NX02_18490 or mka:MK0192

3. rxn11665
   Mg-Protoporphyrin IX 13-monomethyl ester + H2O + A <=> 13(1)-Hydroxy-Mg-protoporphyrin IX 13-monomethyl ester + AH2  (cytosol)
   Genes: cyj:Cyan7822_3999

4. rxn11666
   13(1)-Hydroxy-Mg-protoporphyrin IX 13-monomethyl ester + A <=> 13(1)-Oxo-Mg-protoporphyrin IX 13-monomethyl ester + AH2  (cytosol)
   Genes: cyj:Cyan7822_3999

5. rxn11667
   13(1)-Oxo-Mg-protoporphyrin IX 13-monomethyl ester + A <=> Divinylprotochlorophyllide + AH2  (cytosol)
   Genes: cyj:Cyan7822_3999

6. S-Adenosyl-L-Methionine:Cobalt-Precorrin-5B (C1)-Methyltransferase, EC 2.1.1.195
   Cobalt-precorrin 5B + S-Adenosyl-L-methionine <=> Cobalt-precorrin 6 + S-Adenosyl-homocysteine + H+  (cytosol)
   Genes: fpra:CG447_11805 or pth:PTH_0951

7. Coproporphyrinogen-Iii:S-Adenosyl-L-Methionine Oxidoreductase(Decarboxylating), EC 1.3.98.3, 1.3.99.22
   CoproporphyrinogenIII + 2 S-Adenosyl-L-methionine <=> ProtoporphyrinogenIX + 2 5'-Deoxyadenosine + 2 CO2 + 2 L-Methionine  (cytosol)
   Genes: dfo:Dform_00671

8. 3-vinylbacteriochlorophyllide-a:ferredoxin oxidoreductase
   Chlorophyllide + 2 H+ + Reducedferredoxin <=> 2-deacetyl-2-vinyl bacteriochlorophyllide a + Oxidizedferredoxin  (cytosol)
   Genes: paa:Paes_1535

9. 3-hydroxyethylbacteriochlorophyllide-a:ferredoxin oxidoreductase
   2-devinyl-2-hydroxyethylchlorophyllide a + 2 H+ + Reducedferredoxin <=> 3-Hydroxyethylbacteriochlorophyllide a + Oxidizedferredoxin  (cytosol)
   Genes: paa:Paes_1535

10. Anaerobic Cobalt Chelatase, EC 4.99.1.3
   Co2+ + Sirohydrochlorin <=> Cobalt-precorrin 2 + 2 H+  (cytosol)
   Genes: kal:KALB_1452

11. adenosylcobyric acid synthase (glutamine-hydrolysing), EC 6.3.5.10
   Adenosyl cobyrinate diamide + 4 H2O + 4 ATP + 4 L-Glutamine <=> Adenosylcobyric acid + 4 ADP + 4 Phosphate + 4 L-Glutamate + 4 H+  (cytosol)
   Genes: fpra:CG447_11875

12. Glutamate--Trna Ligase, EC 6.1.1.17, 6.1.1.24
   L-Glutamate + tRNA-Glu + ATP <=> L-Glutamyl-tRNA-Glu + PPi + AMP + H+  (cytosol)
   Genes: gvg:HMPREF0421_21307 or bast:BAST_1520

13. Fe(II):oxygen oxidoreductase, EC 1.16.3.1
   4 Fe2+ + O2 + 4 H+ <=> 4 fe3 + 2 H2O  (cytosol)

Genes: gvg:HMPREF0421_21307, bast:BAST_1520, ckp:ckrop_1905, ssan:NX02_18490, mka:MK0192, cyj:Cyan7822_3999, fpra:CG447_11805, pth:PTH_0951, dfo:Dform_00671, paa:Paes_1535, kal:KALB_1452, fpra:CG447_11875

Subsystem: Porphyrin and chlorophyll metabolism